HOP92 (SysBioChalmers/EnzymeConstrained_humanModels): Beta oxidation of phytanic acid (peroxisomal)
Organism: Homo sapiens
21 reactions and 18 genes.

- AMP + phytanoyl-CoA + PPi <=> ATP + CoA + phytanic acid in the cytosol. HMR_3480 (EC 6.2.1.24), encoded by SLC27A2. PMID 11356164.
- AMP + phytanoyl-CoA + PPi <=> ATP + CoA + phytanic acid in the peroxisome. HMR_3482 (EC 6.2.1.24), encoded by SLC27A2. PMID 11356164, 10198260.
- AKG + O2 + phytanoyl-CoA => 2-hydroxyphytanoyl-CoA + CO2 + succinate in the peroxisome. HMR_3484 (EC 1.14.11.18), encoded by PHYH. PMID 8954107, 16186124, 11555634.
- 2-hydroxyphytanoyl-CoA => 2(S)-pristanal + formyl-CoA in the peroxisome. HMR_3486 (EC 4.1.-.-), encoded by HACL1. PMID 10468558, 9166898.
- 2(S)-pristanal + H2O + NAD+ => (2R,6S,10S)-pristanate + 2 H+ + NADH in the peroxisome. HMR_3488 (EC 1.14.11.18), encoded by PHYH. PMID 9662422, 11356164.
- (2R,6S,10S)-pristanate + ATP + CoA <=> (2S)-pristanoyl-CoA + AMP + PPi in the peroxisome. HMR_3489 (EC 6.2.1.3), encoded by ACSL4 or ACOT2 or ACSL3 or SLC27A2 or ACSL1 or ACSL5. PMID 11356164.
- (2R)-pristanoyl-CoA <=> (2S)-pristanoyl-CoA in the peroxisome. Alpha-Methylacyl Coenzyme A Racemase (EC 5.1.99.4), encoded by AMACR. PMID 11060344, 11060359, 7649182.
- (2S)-pristanoyl-CoA + O2 => H2O2 + trans-2,3-dehydropristanoyl-CoA in the peroxisome. HMR_3498 (EC 1.3.3.6), encoded by ACOX3 or ACOX1. PMID 11356164, 9271077, 8387517, 8943006, 15599942.
- H2O + trans-2,3-dehydropristanoyl-CoA => 3-hydroxypristanoyl-CoA in the peroxisome. HMR_3501 (EC 4.2.1.17), encoded by HADHA and EHHADH and ECI1 and ECI2. PMID 11060359, 16385454, 8902629, 9089413.
- 3-hydroxypristanoyl-CoA + NAD+ => 3-ketopristanoyl-CoA + H+ + NADH in the peroxisome. HMR_3503 (EC 1.1.1.35, 1.1.1.211), encoded by ACAA1 and EHHADH and HSD17B4. PMID 11060359, 16385454, 8902629, 9089413.
- 3-ketopristanoyl-CoA + CoA => 4,8,12-trimethyltridecanoyl-CoA + propanoyl-CoA in the peroxisome. 4, 8, 12-Trimethyltridecanoyl Coenzyme A:Propanoyl Coenzyme A C2-4, 8, 12-Trimethyltridecanoyltransferase (EC 2.3.1.154), encoded by ACAA1 and MYO5B. PMID 10706581, 16685654.
- 4,8,12-trimethyltridecanoyl-CoA + O2 => (4R,8R,12R)-trimethyl-(2E)-tridecenoyl-CoA + H2O2 in the peroxisome. HMR_3506 (EC 1.3.3.6), encoded by ACOX3 or ACOX1. PMID 11356164, 9271077, 9469587.
- (4R,8R,12R)-trimethyl-(2E)-tridecenoyl-CoA + H2O => 3(R)-hydroxy-(4R,8R,12R)-trimethyl-tridecanoyl-CoA in the peroxisome. HMR_3508 (EC 4.2.1.17), encoded by HADHA and EHHADH and ECI1 and ECI2. PMID 11060359.
- 3(R)-hydroxy-(4R,8R,12R)-trimethyl-tridecanoyl-CoA + NAD+ => 3-oxo-(4R,8R,12R)-trimethyl-tridecanoyl-CoA + H+ + NADH in the peroxisome. HMR_3509 (EC 1.1.1.35, 1.1.1.211), encoded by ACAA1 and EHHADH and HSD17B4. PMID 11060359.
- 3-oxo-(4R,8R,12R)-trimethyl-tridecanoyl-CoA + CoA => (2R,6R,10R)-trimethyl-hendecanoyl-CoA + acetyl-CoA in the peroxisome. HMR_3510 (EC 2.3.1.16), encoded by ACAA1 and MYO5B. PMID 11060359.
- (2R,6R,10R)-trimethyl-hendecanoyl-CoA => (2S,6R,10R)-trimethyl-hendecanoyl-CoA in the peroxisome. HMR_3511 (EC 5.1.99.4), encoded by AMACR. PMID 11060359.
- (2S,6R,10R)-trimethyl-hendecanoyl-CoA + O2 => (2S,6R,10R)-trimethyl-(2E)-hendecenoyl-CoA + H2O2 in the peroxisome. HMR_3512 (EC 1.3.3.6), encoded by ACOX3 or ACOX1. PMID 11356164, 9271077.
- (2S,6R,10R)-trimethyl-(2E)-hendecenoyl-CoA + H2O => 3(R)-hydroxy-(2S,6R,10)-trimethyl-hendecanoyl-CoA in the peroxisome. HMR_3513 (EC 4.2.1.17), encoded by HADHA and EHHADH and ECI1 and ECI2. PMID 11060359.
- 3(R)-hydroxy-(2S,6R,10)-trimethyl-hendecanoyl-CoA + NAD+ => 3-oxo-(2S,6R,10R)-trimethyl-hendecanoyl-CoA + H+ + NADH in the peroxisome. HMR_3514 (EC 1.1.1.35, 1.1.1.211), encoded by ACAA1 and EHHADH and HSD17B4. PMID 11060359.
- 3-oxo-(2S,6R,10R)-trimethyl-hendecanoyl-CoA + CoA => 4(R),8-dimethyl-nonanoyl-CoA + propanoyl-CoA in the peroxisome. HMR_3515 (EC 2.3.1.154), encoded by ACAA1 and MYO5B. PMID 11060359.
- (2R)-pristanoyl-CoA + AMP + PPi <=> ATP + CoA + pristanic acid in the peroxisome. HMR_3493 (EC 6.2.1.-), encoded by SLC27A2. PMID 11356164, 10198260.

Genes: SLC27A2, PHYH, HACL1, ACSL4, ACOT2, ACSL3, ACSL1, ACSL5, AMACR, ACOX3, ACOX1, HADHA, EHHADH, ECI1, ECI2, ACAA1, HSD17B4, MYO5B